pyruvate fermentation to acetone in an organism or community that the file does not name
Subsystem of ecoli_k12 (kshitijtandon/fisabio-gapseq-workshop), a genome-scale metabolic model of an organism or community that the file does not name. It holds 6 reactions and 7 genes.

1. Butanoyl-CoA:acetoacetate CoA-transferase (rxn00994_c0), EC 2.8.3.9
   Butyryl-CoA + Acetoacetate <=> Acetoacetyl-CoA + Butyrate  (cytosol)
   Genes: NP_416725.1 and NP_416726.1
   KEGG R01365; MetaNetX MNXR106951

2. Acetyl-CoA:acetyl-CoA C-acetyltransferase (rxn00178_c0), EC 2.3.1.16, 2.3.1.9
   2 Acetyl-CoA <=> CoA + Acetoacetyl-CoA  (cytosol)
   Genes: NP_415915.1 or NP_416728.1 or NP_416844.1 or NP_417321.2 or YP_026272.1
   KEGG R00238; MetaNetX MNXR95194

3. butanoyl-CoA:acetyl-CoA C-butanoyltransferase (rxn00874_c0), EC 2.3.1.16, 2.3.1.9
   Acetyl-CoA + Butyryl-CoA <=> CoA + 3-Oxohexanoyl-CoA  (cytosol)
   Genes: NP_415915.1 or NP_416728.1 or NP_416844.1 or NP_417321.2 or YP_026272.1
   KEGG R01177; MetaNetX MNXR95196

4. pyruvate ferredoxin oxidoreductase (rxn05938_c0), EC 1.2.7.1
   H+ + CO2 + Acetyl-CoA + 2 Reducedferredoxin <=> Pyruvate + CoA + 2 Oxidizedferredoxin  (cytosol)

5. PDH2 (rxn10951_c0), EC 1.2.7.1, 1.2.7.2
   2 H+ + Pyruvate + CoA + FMN => CO2 + Acetyl-CoA + FMNH2  (cytosol)

6. 2-oxobutanoate:ferredoxin 2-oxidoreductase (CoA-propionylating) (rxn05940_c0), EC 1.2.7.1, 1.2.7.2
   CoA + 2-Oxobutyrate + 2 Oxidizedferredoxin => H+ + CO2 + Propionyl-CoA + 2 Reducedferredoxin  (cytosol)

Genes: NP_415915.1, NP_416728.1, NP_416844.1, NP_417321.2, YP_026272.1, NP_416725.1, NP_416726.1